One subsystem of blankName (saracardoso/Metabolic_Models), a genome-scale metabolic model of Homo sapiens: 17 reactions and 27 genes.

- ATP + glyceraldehyde -> ADP + GAP + H+ in the cytosol. MAR00454 (EC 2.7.1.28), no gene assigned. PMID 12125098.
- D-glucitol + NAD+ <-> fructose + H+ + NADH in the cytosol. MAR04315 (EC 1.1.1.14), encoded by SORD.
- ATP + fructose -> ADP + fructose-6-phosphate + H+ in the cytosol. MAR04319 (EC 2.7.1.1), encoded by HKDC1 or HK1 or HK2 or HK3. PMID 16906315, 7061426, 7150652, 8717435. Closed in the default model.
- ATP + fructose-6-phosphate -> ADP + fructose-2,6-bisphosphate + H+ in the cytosol. MAR04297 (EC 2.7.1.105), encoded by PFKFB4 or PFKFB2 or PFKFB1 or PFKFB3. PMID 7506254, 7688733. Closed in the default model.
- fructose-2,6-bisphosphate + H2O -> fructose-6-phosphate + Pi in the cytosol. MAR04706 (EC 3.1.3.46, 3.1.3.11), encoded by TIGAR or DLX4 or PFKFB4 or PFKFB2 or PFKFB1 or PFKFB3. PMID 11245921, 12379646, 15170386, 15581487, 16316985, 2837207. Closed in the default model.
- fructose-6-phosphate <-> mannose-6-phosphate in the cytosol. MAR04383 (EC 5.3.1.8), encoded by MPI. PMID 10571009, 12231825, 15033941, 2085314, 7702210, 8381960.
- mannose-6-phosphate -> mannose-1-phosphate in the cytosol. MAR04385 (EC 5.4.2.8), encoded by POLR3H or PMM1 or PMM2. PMID 10593562, 12889654, 15361947.
- GDP + H+ + mannose-1-phosphate -> GDP-mannose + Pi in the cytosol. MAR04386 (EC 2.7.7.22, 2.7.7.13), encoded by GMPPA or RNF123 or GMPPB or AMIGO3. PMID 13876695.
- GDP-mannose -> GDP-4-dehydro-6-deoxy-D-mannose + H2O in the cytosol. MAR04399 (EC 4.2.1.47), encoded by GMDS. PMID 9893952.
- GDP-4-dehydro-6-deoxy-D-mannose + H+ + NADH -> GDP-L-fucose + NAD+ in the cytosol. MAR04400 (EC 1.1.1.271), encoded by GFUS. PMID 10410995, 2428310, 9603974.
- GDP-L-fucose + PPi <-> GTP + H+ + L-fucose-1-phosphate in the cytosol. MAR04401 (EC 2.7.7.30), encoded by TNNI3K or FPGT or FPGT-TNNI3K. PMID 5646162, 6251080.
- 6-deoxy-L-galactose + ATP <-> ADP + H+ + L-fucose-1-phosphate in the cytosol. MAR04402 (EC 2.7.1.52), encoded by FCSK. PMID 12056818, 12413479.
- GDP-4-dehydro-6-deoxy-D-mannose + H+ + NADPH -> GDP-L-fucose + NADP+ in the cytosol. MAR08768 (EC 1.1.1.271), encoded by GFUS.
- GTP + H+ + mannose-1-phosphate -> GDP-mannose + PPi in the cytosol. MAR04387 (EC 2.7.7.13), encoded by GMPPA or GMPPB or AMIGO3. PMID 10025667, 8549746, 9451026. Closed in the default model.
- D-glucitol + NADP+ -> glucose + H+ + NADPH in the cytosol. MAR04316 (EC 1.1.1.21), encoded by AKR1B1 or AKR1B10. Closed in the default model.
- D-glucitol + NAD+ <-> glucose + H+ + NADH in the cytosol. Aldehyde Reductase (EC 1.1.1.21), no gene assigned. PMID 9537432.
- ATP + mannose -> ADP + H+ + mannose-6-phosphate in the cytosol. MAR04490 (EC 2.7.1.1), encoded by HKDC1 or HK1 or HK2 or HK3. PMID 16906315, 7061426, 7150652, 8717435.

Genes: PFKFB4, PFKFB2, PFKFB1, PFKFB3, SORD, AKR1B1, AKR1B10, HKDC1, HK1, HK2, HK3, MPI, POLR3H, PMM1, PMM2, GMPPA, RNF123, GMPPB, AMIGO3, GMDS, GFUS, TNNI3K, FPGT, FPGT-TNNI3K, FCSK, TIGAR, DLX4

Subsystem: Fructose and mannose metabolism